Lactobacillus plantarum strain RI-086 (Tjmoutinho/Lactobacillus): Pyruvate metabolism
Organism: Lactiplantibacillus plantarum
9 reactions and 17 genes.
The model file names no subsystems; reactions are grouped by the subsystem or pathway that their identifiers have in BiGG, VMH, KEGG or MetaCyc, so a group may be only a fragment of its pathway.

1. (R)-Lactate:ferricytochrome-c 2-oxidoreductase (rxn00146_c), EC 1.1.2.4
   2 Cytochrome c3+ + D-Lactate ⇌ Pyruvate + 2 H+ + 2 Cytochrome c2+  (cytosol)
   Genes: 1590_._367_._peg_._2207 or 1590_._367_._peg_._2671

2. Pyruvate:oxygen 2-oxidoreductase (phosphorylating) (rxn00152_c), EC 1.2.3.3
   O2 + Phosphate + Pyruvate + H+ → CO2 + H2O2 + Acetylphosphate  (cytosol)
   Genes: 1590_._367_._peg_._2186 or 1590_._367_._peg_._2188 or 1590_._367_._peg_._2189 or 1590_._367_._peg_._2541

3. ATP:pyruvate,water phosphotransferase (rxn00147_c), EC 2.7.9.2
   H2O + ATP + Pyruvate → Phosphate + AMP + Phosphoenolpyruvate + 3 H+  (cytosol)
   Genes: 1590_._367_._peg_._1169

4. (R)-Lactate:NAD+ oxidoreductase (rxn00500_c), EC 1.1.1.28
   NAD + D-Lactate ⇌ NADH + Pyruvate + H+  (cytosol)
   Genes: (1590_._367_._peg_._2207 or 1590_._367_._peg_._2671) or (1590_._367_._peg_._2207 or 1590_._367_._peg_._2671)

5. (S)-Lactate:ferricytochrome-c 2-oxidoreductase (rxn00145_c), EC 1.1.2.3
   2 Cytochrome c3+ + L-Lactate ⇌ Pyruvate + 2 H+ + 2 Cytochrome c2+  (cytosol)
   Genes: 1590_._367_._peg_._1333 or 1590_._367_._peg_._1381 or 1590_._367_._peg_._1621 or 1590_._367_._peg_._2387 or 1590_._367_._peg_._867

6. Acetyl-CoA:formate C-acetyltransferase (rxn00157_c), EC 2.3.1.54
   Acetyl-CoA + Formate ⇌ CoA + Pyruvate  (cytosol)
   Genes: 1590_._367_._peg_._1677 or 1590_._367_._peg_._1678

7. oxaloacetate carboxy-lyase (pyruvate-forming) (rxn00162_c), EC 1.1.1.38, 1.1.1.40, 4.1.1.112
   Oxaloacetate + H+ → CO2 + Pyruvate  (cytosol)
   Genes: 1590_._367_._peg_._1522

8. (S)-malate:NAD+ oxidoreductase (decarboxylating) (rxn00159_c), EC 1.1.1.38, 1.1.1.39
   NAD + L-Malate → NADH + CO2 + Pyruvate  (cytosol)
   Genes: 1590_._367_._peg_._1731

9. (S)-Malate:NADP+ oxidoreductase(oxaloacetate-decarboxylating) (rxn00161_c), EC 1.1.1.40
   NADP + L-Malate → NADPH + CO2 + Pyruvate  (cytosol)
   Genes: 1590_._367_._peg_._870